A KEGG organism pathway
Organism: Orientia tsutsugamushi Ikeda (Prokaryotes > Bacteria > Alphaproteobacteria > Orientia)
Projected from a reference pathway through KEGG orthologs, so not all of it need apply to this organism.

Reactions
  Glycine => L-Serine. 5,10-Methylenetetrahydrofolate + Glycine + H2O <=> Tetrahydrofolate + L-Serine (R00945, EC 2.1.2.1). Catalysed by glycine hydroxymethyltransferase: glyA (OTT_1380).
  Oxaloacetate => (S)-Malate. (S)-Malate + NAD+ <=> Oxaloacetate + NADH + H+ (R00342, EC 1.1.1.37). Catalysed by malate dehydrogenase: mdh (OTT_1326).
  (2R)-3-Sulfolactate => 3-Sulfopyruvate. (2R)-3-Sulfolactate + NAD+ <=> 3-Sulfopyruvate + NADH + H+ (R07136, EC 1.1.1.37). Catalysed by malate dehydrogenase: mdh.
  L-Serine => 5,10-Methylenetetrahydromethanopterin. L-Serine + 5,6,7,8-Tetrahydromethanopterin <=> 5,10-Methylenetetrahydromethanopterin + Glycine + H2O (R09099, EC 2.1.2.1). Catalysed by glycine hydroxymethyltransferase: glyA.

The pathway described above: Methane metabolism - Orientia tsutsugamushi Ikeda
KEGG pathway ott00680
Class: Metabolism > Energy metabolism
